Oribacterium_sp._P6A1_[OrispP6A1_FD]-draft (thh32/MiMiC2): tetradecanoate biosynthesis (mitochondria)
Organism: Oribacterium sp. P6A1
30 reactions and 3 genes.

1. (3R)-3-Hydroxypalmitoyl-[acyl-carrier-protein]:NADP+ oxidoreductase, EC 1.1.1.100
   NADP + R-3-hydroxypalmitoyl-acyl-carrierprotein- <=> H+ + NADPH + 3-oxohexadecanoyl-acp  (cytosol)
   Genes: scaffold00056_6120_6848
   KEGG R04543; MetaNetX MNXR94946

2. (3R)-3-Hydroxyhexanoyl-[acyl-carrier-protein]:NADP+ oxidoreductase, EC 1.1.1.100
   NADP + D-3-Hydroxyhexanoyl-[acp] <=> H+ + NADPH + 3-Oxohexanoyl-[acp]  (cytosol)
   Genes: scaffold00056_6120_6848
   KEGG R04953; MetaNetX MNXR94952

3. (3R)-3-Hydroxybutanoyl-[acyl-carrier protein]:NADP+ oxidoreductase, EC 1.1.1.100
   NADP + (R)-3-Hydroxybutanoyl-[acyl-carrier protein] <=> H+ + NADPH + Acetoacetyl-ACP  (cytosol)
   Genes: scaffold00056_6120_6848
   KEGG R04533; MetaNetX MNXR94951

4. (3R)-3-Hydroxydodecanoyl-[acyl-carrier-protein]:NADP+ oxidoreductase, EC 1.1.1.100
   NADP + D-3-Hydroxydodecanoyl-[acp] <=> H+ + NADPH + 3-oxododecanoyl-acp  (cytosol)
   Genes: scaffold00056_6120_6848
   KEGG R04964; MetaNetX MNXR94942

5. (3R)-3-Hydroxyoctanoyl-[acyl-carrier-protein]:NADP+ oxidoreductase, EC 1.1.1.100
   NADP + (R)-3-Hydroxyoctanoyl-[acyl-carrier protein] <=> H+ + NADPH + 3-oxooctanoyl-acp  (cytosol)
   Genes: scaffold00056_6120_6848
   KEGG R04536; MetaNetX MNXR94953

6. (3R)-3-Hydroxytetradecanoyl-[acyl-carrier-protein]:NADP+ oxidoreductase, EC 1.1.1.100
   NADP + HMA <=> H+ + NADPH + 3-oxotetradecanoyl-acp  (cytosol)
   Genes: scaffold00056_6120_6848
   KEGG R04566; MetaNetX MNXR94944

7. Octanoyl-[acyl-carrier protein]:malonyl-[acyl-carrier-protein] C-acyltransferase (decarboxylating), EC 2.3.1.179, 2.3.1.41
   H+ + Octanoyl-ACP + Malonyl-acyl-carrierprotein- => CO2 + 3-oxodecanoyl-acp + ACP  (cytosol)
   Genes: scaffold00004_110_1354 or scaffold00056_2963_3994
   KEGG R04960; MetaNetX MNXR109251

8. (3R)-3-Hydroxydecanoyl-[acyl-carrier-protein]:NADP+ oxidoreductase, EC 1.1.1.100
   H+ + NADPH + 3-oxodecanoyl-acp => NADP + (R)-3-Hydroxydecanoyl-[acyl-carrier protein]  (cytosol)
   Genes: scaffold00056_6120_6848
   KEGG R04534; MetaNetX MNXR94941

9. Tetradecanoyl-[acyl-carrier protein]:malonyl-[acyl-carrier-protein] C-acyltransferase (decarboxylating), EC 2.3.1.179, 2.3.1.41
   H+ + Malonyl-acyl-carrierprotein- + Myristoyl-ACP => CO2 + 3-oxohexadecanoyl-acp + ACP  (cytosol)
   Genes: scaffold00004_110_1354 or scaffold00056_2963_3994
   KEGG R04968; MetaNetX MNXR109257

10. dodecanoyl-[acyl-carrier-protein]:malonyl-[acyl-carrier-protein] C-acyltransferase (decarboxylating), EC 2.3.1.179, 2.3.1.41
   H+ + Malonyl-acyl-carrierprotein- + Dodecanoyl-ACP => CO2 + 3-oxotetradecanoyl-acp + ACP  (cytosol)
   Genes: scaffold00004_110_1354 or scaffold00056_2963_3994
   KEGG R04726; MetaNetX MNXR109082

11. butyryl-[acyl-carrier protein]:malonyl-[acyl-carrier-protein] C-acyltransferase (decarboxylating), EC 2.3.1.179, 2.3.1.41
   H+ + Malonyl-acyl-carrierprotein- + Butyryl-ACP => CO2 + 3-Oxohexanoyl-[acp] + ACP  (cytosol)
   Genes: scaffold00004_110_1354 or scaffold00056_2963_3994
   KEGG R04952; MetaNetX MNXR109245

12. Decanoyl-[acyl-carrier protein]:malonyl-[acyl-carrier-protein] C-acyltransferase (decarboxylating), EC 2.3.1.179, 2.3.1.41
   H+ + Malonyl-acyl-carrierprotein- + Decanoyl-ACP => CO2 + 3-oxododecanoyl-acp + ACP  (cytosol)
   Genes: scaffold00004_110_1354 or scaffold00056_2963_3994
   KEGG R04963; MetaNetX MNXR109254

13. hexanoyl-[acyl-carrier protein]:malonyl-[acyl-carrier-protein] C-acyltransferase (decarboxylating), EC 2.3.1.179, 2.3.1.41
   H+ + Malonyl-acyl-carrierprotein- + Hexanoyl-ACP => CO2 + 3-oxooctanoyl-acp + ACP  (cytosol)
   Genes: scaffold00004_110_1354 or scaffold00056_2963_3994
   KEGG R04957; MetaNetX MNXR109248

14. 3-oxoacyl-[acyl-carrier-protein] synthase (n-C12:1), EC 2.3.1.179, 2.3.1.41
   H+ + Malonyl-acyl-carrierprotein- + cis-dec-3-enoyl-[acyl-carrier protein] => CO2 + ACP + 3-oxo-cis-dodec-5-enoyl-[acyl-carrier protein]  (cytosol)
   Genes: scaffold00004_110_1354

15. 3-oxoacyl-[acyl-carrier-protein] reductase (n-C12:1), EC 1.1.1.100
   H+ + NADPH + 3-oxo-cis-dodec-5-enoyl-[acyl-carrier protein] <=> NADP + (R)-3-hydroxy-cis-dodec-5-enoyl-[acyl-carrier protein]  (cytosol)
   Genes: scaffold00056_6120_6848

16. 3-oxoacyl-[acyl-carrier-protein] synthase (n-C14:1), EC 2.3.1.179, 2.3.1.41
   H+ + Malonyl-acyl-carrierprotein- + cis-dodec-5-enoyl-[acyl-carrier protein] => CO2 + ACP + 3-oxo-cis-myristol-7-eoyl-[acyl-carrier protein]  (cytosol)
   Genes: scaffold00004_110_1354

17. 3-oxoacyl-[acyl-carrier-protein] reductase (n-C14:1), EC 1.1.1.100
   H+ + NADPH + 3-oxo-cis-myristol-7-eoyl-[acyl-carrier protein] <=> NADP + (R)-3-hydroxy-cis-myristol-7-eoyl-[acyl-carrier protein]  (cytosol)
   Genes: scaffold00056_6120_6848

18. 3-oxoacyl-[acyl-carrier-protein] synthase (n-C16:1), EC 2.3.1.179, 2.3.1.41
   H+ + Malonyl-acyl-carrierprotein- + Tetradecenoyl-ACP => CO2 + ACP + 3-oxo-cis-palm-9-eoyl-[acyl-carrier protein]  (cytosol)
   Genes: scaffold00004_110_1354

19. 3-oxoacyl-[acyl-carrier-protein] reductase (n-C16:1), EC 1.1.1.100
   H+ + NADPH + 3-oxo-cis-palm-9-eoyl-[acyl-carrier protein] <=> NADP + (R)-3-hydroxy-cis-palm-9-eoyl-[acyl-carrier protein]  (cytosol)
   Genes: scaffold00056_6120_6848

20. 3-oxoacyl-[acyl-carrier-protein] synthase (n-C18:0), EC 2.3.1.179, 2.3.1.41
   H+ + Malonyl-acyl-carrierprotein- + Palmitoyl-ACP => CO2 + ACP + 3-Oxooctadecanoyl-[acyl-carrier protein]  (cytosol)
   Genes: scaffold00004_110_1354

21. 3-oxoacyl-[acyl-carrier-protein] reductase (n-C18:0), EC 1.1.1.100
   H+ + NADPH + 3-Oxooctadecanoyl-[acyl-carrier protein] <=> NADP + R-3-Hydroxyoctadecanoyl-acyl-carrierprotein-  (cytosol)
   Genes: scaffold00056_6120_6848

22. 3-oxoacyl-[acyl-carrier-protein] synthase (n-C18:1), EC 2.3.1.179, 2.3.1.41
   H+ + Malonyl-acyl-carrierprotein- + Hexadecenoyl-ACP => CO2 + ACP + 3-oxo-cis-vacc-11-enoyl-[acyl-carrier protein]  (cytosol)
   Genes: scaffold00004_110_1354

23. 3-oxoacyl-[acyl-carrier-protein] reductase (n-C18:1), EC 1.1.1.100
   H+ + NADPH + 3-oxo-cis-vacc-11-enoyl-[acyl-carrier protein] <=> NADP + (R)-3-hydroxy-cis-vacc-11-enoyl-[acyl-carrier protein]  (cytosol)
   Genes: scaffold00056_6120_6848

24. b-ketoacyl synthetase (Iso-C14:0), EC 2.3.1.179, 2.3.1.41
   12 H+ + 8 NADPH + 4 Malonyl-acyl-carrierprotein- + Iso-C6:0 ACP => 4 H2O + 4 CO2 + 8 NADP + 4 ACP + Iso-C14:0 ACP  (cytosol)
   Genes: scaffold00004_110_1354

25. b-ketoacyl synthetase (Iso-C15:0), EC 2.3.1.179, 2.3.1.41
   12 H+ + 8 NADPH + 4 Malonyl-acyl-carrierprotein- + Iso-C7:0 ACP => 4 H2O + 4 CO2 + 8 NADP + 4 ACP + iso-C15:0 ACP  (cytosol)
   Genes: scaffold00004_110_1354

26. b-ketoacyl synthetase (C15:0), EC 2.3.1.179, 2.3.1.41
   15 H+ + 10 NADPH + 5 Malonyl-acyl-carrierprotein- + Fatty Acid (n-C5:0 ACP) => 5 H2O + 5 CO2 + 10 NADP + 5 ACP + pentadecanoyl-ACP (n-C15:0ACP)  (cytosol)
   Genes: scaffold00004_110_1354

27. b-ketoacyl synthetase (Iso-C16:0), EC 2.3.1.179, 2.3.1.41
   15 H+ + 10 NADPH + 5 Malonyl-acyl-carrierprotein- + Iso-C6:0 ACP => 5 H2O + 5 CO2 + 10 NADP + 5 ACP + Iso-C16:0 ACP  (cytosol)
   Genes: scaffold00004_110_1354

28. b-ketoacyl synthetase (C17:0), EC 2.3.1.179, 2.3.1.41
   18 H+ + 12 NADPH + 6 Malonyl-acyl-carrierprotein- + Fatty Acid (n-C5:0 ACP) => 6 H2O + 6 CO2 + 12 NADP + 6 ACP + heptadecanoyl-ACP (n-C17:0ACP)  (cytosol)
   Genes: scaffold00004_110_1354

29. MALONYL-ACPDECARBOX-RXN, EC 2.3.1.179, 2.3.1.41
   H+ + Malonyl-acyl-carrierprotein- => CO2 + Acetyl-ACP  (cytosol)
   Genes: scaffold00004_110_1354

30. Acyl-[acyl-carrier-protein]:malonyl-[acyl-carrier-protein] C-acyltransferase (decarboxylating), EC 2.3.1.179, 2.3.1.41
   H+ + Malonyl-acyl-carrierprotein- + Acetyl-ACP => CO2 + Acetoacetyl-ACP + ACP  (cytosol)
   Genes: scaffold00004_110_1354 or scaffold00056_2963_3994
   KEGG R04355; MetaNetX MNXR100912

Genes: scaffold00056_6120_6848, scaffold00004_110_1354, scaffold00056_2963_3994